filtered-Reactions.tbl (DriesClose/Validation-PaRMMoSaHN): adenosylcobalamin biosynthesis from adenosylcobinamide-GDP I
Organism: an organism or community that the file does not name
4 reactions and 2 genes.

1. Nicotinate-nucleotide:dimethylbenzimidazole phospho-D-ribosyltransferase (rxn02897_c0), EC 2.4.2.21
   Nicotinate ribonucleotide + Dimethylbenzimidazole <=> H+ + Niacin + alpha-Ribazole 5'-phosphate  (cytosol)
   Genes: KMAKEL_18870
   KEGG R04148; MetaNetX MNXR101979

2. Adenosylcobalamin 5'-phosphate synthase (rxn03538_c0), EC 2.7.8.26
   alpha-Ribazole + Adenosylcobinamide-GDP <=> H+ + GMP + Calomide  (cytosol)
   Genes: KMAKEL_18880
   KEGG R05223; MetaNetX MNXR95469

3. Nicotinate-nucleotide 5-hydroxybenzimidazole phosphoribosyltransferase (rxn10582_c0), EC 2.4.2.21
   Nicotinate ribonucleotide + 5-hydroxybenzimidazole => H+ + Niacin + N1-(5-Phospho-alpha-D-ribosyl)-5-hydroxybenzimidazole  (cytosol)
   Genes: KMAKEL_18870

4. adenosylcobinamide-GDP ribazoletransferase (rxn46006_c0), EC 2.7.8.26
   Adenosylcobinamide-GDP + N1-(5-Phospho-alpha-D-ribosyl)-5-hydroxybenzimidazole => H+ + GMP + Coalpha-[alpha-(5-hydroxybenzimidazolyl)]-Cobeta-adenosylcobamide 5'-phosphate  (cytosol)
   Genes: KMAKEL_18880

Genes: KMAKEL_18870, KMAKEL_18880